Microbial metabolism in diverse environments - Clavibacter californiensis (part 2 of 2)
KEGG pathway ccaf01120
Organism: Clavibacter californiensis (Prokaryotes > Bacteria > Actinomycetota > Clavibacter)
The steps and any description are KEGG's general ones. This genome's genes are matched to them by orthology.
Only part of this genome's gene assignments is listed here.

[Further reactions]
  Uroporphyrinogen III <=> Precorrin 2. 2 S-Adenosyl-L-methionine + Uroporphyrinogen III <=> 2 S-Adenosyl-L-homocysteine + Precorrin 2 (R03194, EC 2.1.1.107). Catalysed by uroporphyrin-III C-methyltransferase: cobA (FGD68_08260).
  3-Phospho-D-glycerate <=> 3-Phosphonooxypyruvate. 3-Phospho-D-glycerate + NAD+ <=> 3-Phosphonooxypyruvate + NADH + H+ (R01513, EC 1.1.1.95). Catalysed by D-3-phosphoglycerate dehydrogenase / 2-oxoglutarate reductase: serA (FGD68_07590).
  D-Fructose 6-phosphate <=> D-Erythrose 4-phosphate. D-Fructose 6-phosphate + Orthophosphate <=> Acetyl phosphate + D-Erythrose 4-phosphate + H2O (R00761, EC 4.1.2.22). Catalysed by xylulose-5-phosphate/fructose-6-phosphate phosphoketolase: FGD68_04210.
  D-Fructose 6-phosphate <=> D-Fructose 1,6-bisphosphate. Diphosphate + D-Fructose 6-phosphate <=> Orthophosphate + D-Fructose 1,6-bisphosphate (R00764, EC 2.7.1.90). Catalysed by ATP-dependent phosphofructokinase / diphosphate-dependent phosphofructokinase: FGD68_05110.
  D-Ribose 5-phosphate <=> 5-Phospho-alpha-D-ribose 1-diphosphate. ATP + D-Ribose 5-phosphate <=> AMP + 5-Phospho-alpha-D-ribose 1-diphosphate (R01049, EC 2.7.6.1). Catalysed by ribose-phosphate pyrophosphokinase: FGD68_13795.
  L-Serine <=> O-Acetyl-L-serine. L-Serine + Acetyl-CoA <=> O-Acetyl-L-serine + CoA (R00586, EC 2.3.1.30). Catalysed by serine O-acetyltransferase: cysE (FGD68_05330), FGD68_10450.
  Hydrogen sulfide + O-Acetyl-L-serine <=> Acetate + L-Cysteine. O-Acetyl-L-serine + Hydrogen sulfide <=> L-Cysteine + Acetate (R00897, EC 2.5.1.47). Catalysed by cysteine synthase: cysK (FGD68_05325).
  L-Serine <=> 5,10-Methylenetetrahydromethanopterin. L-Serine + 5,6,7,8-Tetrahydromethanopterin <=> 5,10-Methylenetetrahydromethanopterin + Glycine + H2O (R09099, EC 2.1.2.1). Catalysed by glycine hydroxymethyltransferase: FGD68_14920.
  2-Phospho-D-glycerate <=> 3-Phospho-D-glycerate (R01518, EC 5.4.2.11). Catalysed by 2,3-bisphosphoglycerate-dependent phosphoglycerate mutase: FGD68_14765; 2,3-bisphosphoglycerate-dependent phosphoglycerate mutase: FGD68_10985.
  alpha-D-Glucose 6-phosphate <=> beta-D-Fructose 6-phosphate (R02740, EC 5.3.1.9). Catalysed by glucose-6-phosphate isomerase: FGD68_11110.
  2,3-Dihydroxytoluene <=> 2-Hydroxy-6-keto-2,4-heptadienoate. 2,3-Dihydroxytoluene + Oxygen <=> 2-Hydroxy-6-keto-2,4-heptadienoate (R04089, EC 1.13.11.2). Catalysed by catechol 2,3-dioxygenase: FGD68_10960.
  D-Gluconic acid <=> 6-Phospho-D-gluconate. ATP + D-Gluconic acid <=> ADP + 6-Phospho-D-gluconate (R01737, EC 2.7.1.12). Catalysed by gluconokinase: FGD68_01755.
  L-Aspartate 4-semialdehyde <=> (2S,4S)-4-Hydroxy-2,3,4,5-tetrahydrodipicolinate. L-Aspartate 4-semialdehyde + Pyruvate <=> (2S,4S)-4-Hydroxy-2,3,4,5-tetrahydrodipicolinate + H2O (R10147, EC 4.3.3.7). Catalysed by 4-hydroxy-tetrahydrodipicolinate synthase: dapA (FGD68_12615).
  3-Oxopimeloyl-CoA <=> Glutaryl-CoA. 3-Oxopimeloyl-CoA + CoA <=> Glutaryl-CoA + Acetyl-CoA (R05586, EC 2.3.1.16). Catalysed by acetyl-CoA acyltransferase: FGD68_10740.
  Urate <=> 5-Hydroxyisourate. Urate + Oxygen + H2O <=> 5-Hydroxyisourate + Hydrogen peroxide (R02106, EC 1.7.3.3). Catalysed by urate oxidase: pucL (FGD68_03405).
  5-Hydroxyisourate <=> 5-Hydroxy-2-oxo-4-ureido-2,5-dihydro-1H-imidazole-5-carboxylate. 5-Hydroxyisourate + H2O <=> 5-Hydroxy-2-oxo-4-ureido-2,5-dihydro-1H-imidazole-5-carboxylate (R06601, EC 3.5.2.17). Catalysed by 5-hydroxyisourate hydrolase: uraH (FGD68_03410).
  5-Hydroxy-2-oxo-4-ureido-2,5-dihydro-1H-imidazole-5-carboxylate <=> (S)-Allantoin. 5-Hydroxy-2-oxo-4-ureido-2,5-dihydro-1H-imidazole-5-carboxylate <=> (S)-Allantoin + CO2 (R06604, EC 4.1.1.97). Catalysed by 2-oxo-4-hydroxy-4-carboxy-5-ureidoimidazoline decarboxylase: uraD (FGD68_03400).
  (S)-Allantoin <=> Allantoate. (S)-Allantoin + H2O <=> Allantoate (R02425, EC 3.5.2.5). Catalysed by allantoinase: allB (FGD68_03435).
  Ammonia <=> L-Glutamine. ATP + L-Glutamate + Ammonia <=> ADP + Orthophosphate + L-Glutamine (R00253, EC 6.3.1.2). Catalysed by glutamine synthetase: FGD68_10600, glnA (FGD68_10610).
  Allantoate <=> (S)-Ureidoglycine. Allantoate + H2O <=> (S)-Ureidoglycine + Ammonia + CO2 (R02423, EC 3.5.3.9). Catalysed by allantoate deiminase: FGD68_03420.
  (S)-Allantoin <=> (R)(-)-Allantoin (R03925, EC 5.1.99.3). Catalysed by allantoin racemase: FGD68_03050.
  1,3,7-Trimethyluric acid <=> 3,6,8-Trimethylallantoin. 1,3,7-Trimethyluric acid + Oxygen + 2 H2O <=> 3,6,8-Trimethylallantoin + CO2 + Hydrogen peroxide (R07981, EC 1.7.3.3). Catalysed by urate oxidase: pucL.
  Acrylic acid <=> Acrylamide. Acrylic acid + Ammonia <=> Acrylamide + H2O (R05551, EC 3.5.1.4). Catalysed by amidase: FGD68_00510, FGD68_03430, FGD68_07745.
  O-Succinyl-L-homoserine + Hydrogen sulfide <=> L-Homocysteine + Succinate (R01288, EC 2.5.1.48). Catalysed by cystathionine gamma-synthase: FGD68_06430.
  Hydrogen sulfide <=> Polysulfide. n Hydrogen sulfide + n Quinone <=> Polysulfide + n Hydroquinone (R10152, EC 1.8.5.4). Catalysed by sulfide:quinone oxidoreductase: FGD68_04030.
  Thiosulfate <=> Sulfite. Thiosulfate + Cyanide ion <=> Sulfite + Thiocyanate (R01931, EC 2.8.1.1). Catalysed by thiosulfate/3-mercaptopyruvate sulfurtransferase: FGD68_10765, FGD68_14435.
  D-Glucose 1-phosphate <=> UDP-glucose. UTP + D-Glucose 1-phosphate <=> Diphosphate + UDP-glucose (R00289, EC 2.7.7.9). Catalysed by UTP--glucose-1-phosphate uridylyltransferase: galU (FGD68_14535).
  UDP-glucose <=> UDP-glucuronate. UDP-glucose + H2O + 2 NAD+ <=> UDP-glucuronate + 2 NADH + 2 H+ (R00286, EC 1.1.1.22). Catalysed by UDPglucose 6-dehydrogenase: FGD68_09520.
  O-Phospho-L-serine <=> L-Serine. O-Phospho-L-serine + H2O <=> L-Serine + Orthophosphate (R00582, EC 3.1.3.3). Catalysed by phosphoserine phosphatase: serB (FGD68_11030).
  Ethanol <=> Acetaldehyde. Ethanol + NADP+ <=> Acetaldehyde + NADPH + H+ (R00746, EC 1.1.1.2). Catalysed by alcohol dehydrogenase (NADP+): FGD68_05390, FGD68_14185.
  Ethanol <=> Acetaldehyde. Ethanol + NAD+ <=> Acetaldehyde + NADH + H+ (R00754, EC 1.1.1.1). Catalysed by alcohol dehydrogenase, propanol-preferring: FGD68_08455, FGD68_13105.
  D-Fructose 1-phosphate <=> Glycerone phosphate. D-Fructose 1-phosphate <=> Glycerone phosphate + D-Glyceraldehyde (R02568, EC 4.1.2.13). Catalysed by fructose-bisphosphate aldolase, class II: fbaA.
  D-Glucose 1-phosphate <=> alpha-D-Glucose. D-Glucose 1-phosphate + H2O <=> alpha-D-Glucose + Orthophosphate (R00947, EC 3.1.3.10). Catalysed by glucose-1-phosphatase: FGD68_07890.
  alpha-D-Glucose <=> beta-D-Glucose (R01602, EC 5.1.3.3). Catalysed by aldose 1-epimerase: FGD68_05135, FGD68_14885.
  beta-D-Glucose <=> beta-D-Glucose 6-phosphate. ATP + beta-D-Glucose <=> ADP + beta-D-Glucose 6-phosphate (R01600, EC 2.7.1.2). Catalysed by glucokinase: FGD68_13160; glucokinase: FGD68_11850.
  beta-D-Glucose <=> beta-D-Glucose 6-phosphate. Polyphosphate + beta-D-Glucose <=> Polyphosphate + beta-D-Glucose 6-phosphate (R02187, EC 2.7.1.63). Catalysed by polyphosphate glucokinase: FGD68_02060, FGD68_10585.
  alpha-D-Glucose <=> alpha-D-Glucose 6-phosphate. ATP + alpha-D-Glucose <=> ADP + alpha-D-Glucose 6-phosphate (R01786, EC 2.7.1.2). Catalysed by glucokinase: FGD68_13160; glucokinase: FGD68_11850.
  alpha-D-Glucose <=> alpha-D-Glucose 6-phosphate. Polyphosphate + alpha-D-Glucose <=> Polyphosphate + alpha-D-Glucose 6-phosphate (R02189, EC 2.7.1.63). Catalysed by polyphosphate glucokinase: FGD68_02060, FGD68_10585.
  D-Glucose 1-phosphate <=> alpha-D-Glucose 6-phosphate (R00959, EC 5.4.2.2). Catalysed by phosphoglucomutase: pgm (FGD68_04665).
  myo-Inositol <=> 2,4,6/3,5-Pentahydroxycyclohexanone. myo-Inositol + NAD+ <=> 2,4,6/3,5-Pentahydroxycyclohexanone + NADH + H+ (R01183, EC 1.1.1.18). Catalysed by myo-inositol 2-dehydrogenase / D-chiro-inositol 1-dehydrogenase: iolG (FGD68_06010).
  2,4,6/3,5-Pentahydroxycyclohexanone <=> 3D-3,5/4-Trihydroxycyclohexane-1,2-dione. 2,4,6/3,5-Pentahydroxycyclohexanone <=> 3D-3,5/4-Trihydroxycyclohexane-1,2-dione + H2O (R02782, EC 4.2.1.44). Catalysed by inosose dehydratase: FGD68_06015.
  3D-3,5/4-Trihydroxycyclohexane-1,2-dione <=> 5-Deoxy-D-glucuronate. 3D-3,5/4-Trihydroxycyclohexane-1,2-dione + H2O <=> 5-Deoxy-D-glucuronate (R08603, EC 3.7.1.22). Catalysed by 3D-(3,5/4)-trihydroxycyclohexane-1,2-dione acylhydrolase (decyclizing): iolD (FGD68_05930).
  5-Deoxy-D-glucuronate <=> 2-Deoxy-5-keto-D-gluconic acid (R08503, EC 5.3.1.30). Catalysed by 5-deoxy-glucuronate isomerase: iolB (FGD68_05925).
  2-Deoxy-5-keto-D-gluconic acid <=> 2-Deoxy-5-keto-D-gluconic acid 6-phosphate. 2-Deoxy-5-keto-D-gluconic acid + ATP <=> 2-Deoxy-5-keto-D-gluconic acid 6-phosphate + ADP (R05661, EC 2.7.1.92). Catalysed by 5-dehydro-2-deoxygluconokinase: iolC (FGD68_05910).
  Pyridoxine <=> Pyridoxal. Pyridoxine + NADP+ <=> Pyridoxal + NADPH + H+ (R01708, EC 1.1.1.65). Catalysed by pyridoxine 4-dehydrogenase: FGD68_01375, FGD68_10010.
  Pyridoxamine <=> Pyridoxal. Pyridoxamine + H2O + Oxygen <=> Pyridoxal + Ammonia + Hydrogen peroxide (R01710, EC 1.4.3.5). Catalysed by pyridoxamine 5'-phosphate oxidase: FGD68_07820.
  Pyridoxine <=> Pyridoxal. Pyridoxine + Oxygen <=> Pyridoxal + Hydrogen peroxide (R01711, EC 1.4.3.5). Catalysed by pyridoxamine 5'-phosphate oxidase: FGD68_07820.
  L-Homoserine <=> O-Phospho-L-homoserine. ATP + L-Homoserine <=> ADP + O-Phospho-L-homoserine (R01771, EC 2.7.1.39). Catalysed by homoserine kinase: thrB (FGD68_07870).
  O-Phospho-L-homoserine <=> L-Threonine. O-Phospho-L-homoserine + H2O <=> L-Threonine + Orthophosphate (R01466, EC 4.2.3.1). Catalysed by threonine synthase: thrC (FGD68_07865).
  L-Threonine <=> Glycine. L-Threonine <=> Glycine + Acetaldehyde (R00751, EC 4.1.2.48). Catalysed by threonine aldolase: FGD68_04020.
  L-Homoserine <=> L-Aspartate 4-semialdehyde. L-Homoserine + NAD+ <=> L-Aspartate 4-semialdehyde + NADH + H+ (R01773, EC 1.1.1.3). Catalysed by homoserine dehydrogenase: FGD68_07860.
  L-Homoserine <=> L-Aspartate 4-semialdehyde. L-Homoserine + NADP+ <=> L-Aspartate 4-semialdehyde + NADPH + H+ (R01775, EC 1.1.1.3). Catalysed by homoserine dehydrogenase: FGD68_07860.
  L-Homoserine <=> O-Succinyl-L-homoserine. Succinyl-CoA + L-Homoserine <=> CoA + O-Succinyl-L-homoserine (R01777, EC 2.3.1.46). Catalysed by homoserine O-acetyltransferase/O-succinyltransferase: FGD68_09050.
  N-Succinyl-LL-2,6-diaminoheptanedioate <=> LL-2,6-Diaminoheptanedioate. N-Succinyl-LL-2,6-diaminoheptanedioate + H2O <=> Succinate + LL-2,6-Diaminoheptanedioate (R02734, EC 3.5.1.18). Catalysed by succinyl-diaminopimelate desuccinylase: dapE (FGD68_07990), FGD68_09480.
  LL-2,6-Diaminoheptanedioate <=> meso-2,6-Diaminoheptanedioate (R02735, EC 5.1.1.7). Catalysed by diaminopimelate epimerase: dapF (FGD68_12545).
  meso-2,6-Diaminoheptanedioate <=> L-Lysine. meso-2,6-Diaminoheptanedioate <=> L-Lysine + CO2 (R00451, EC 4.1.1.20). Catalysed by diaminopimelate decarboxylase: FGD68_07855.
  D-Fructose <=> D-Fructose 1-phosphate. Protein N(pi)-phospho-L-histidine + D-Fructose <=> Protein histidine + D-Fructose 1-phosphate (R03232, EC 2.7.1.202). Catalysed by fructose PTS system EIIBC or EIIC component: FGD68_09910.
  D-Allose 6-phosphate <=> D-Allulose 6-phosphate (R09030, EC 5.3.1.6). Catalysed by ribose 5-phosphate isomerase B: FGD68_05975, FGD68_09680.
  7-Methyl-3-oxo-6-octenoyl-CoA <=> 5-Methylhex-4-enoyl-CoA + Acetyl-CoA. 7-Methyl-3-oxo-6-octenoyl-CoA + CoA <=> 5-Methylhex-4-enoyl-CoA + Acetyl-CoA (R08091, EC 2.3.1.16). Catalysed by acetyl-CoA acyltransferase: FGD68_10740.
  5-Methyl-3-oxo-4-hexenoyl-CoA <=> 3-Methylcrotonyl-CoA. 5-Methyl-3-oxo-4-hexenoyl-CoA + CoA <=> 3-Methylcrotonyl-CoA + Acetyl-CoA (R08095, EC 2.3.1.16). Catalysed by acetyl-CoA acyltransferase: FGD68_10740.
  O-Phospho-L-serine <=> 3-Phosphonooxypyruvate. O-Phospho-L-serine + 2-Oxoglutarate <=> 3-Phosphonooxypyruvate + L-Glutamate (R04173, EC 2.6.1.52). Catalysed by phosphoserine aminotransferase: serC (FGD68_14630).
  2,3,4,5-Tetrahydrodipicolinate <=> (2S,4S)-4-Hydroxy-2,3,4,5-tetrahydrodipicolinate. 2,3,4,5-Tetrahydrodipicolinate + NAD+ + H2O <=> (2S,4S)-4-Hydroxy-2,3,4,5-tetrahydrodipicolinate + NADH + H+ (R04198, EC 1.17.1.8). Catalysed by 4-hydroxy-tetrahydrodipicolinate reductase: dapB (FGD68_12640).
  2,3,4,5-Tetrahydrodipicolinate <=> (2S,4S)-4-Hydroxy-2,3,4,5-tetrahydrodipicolinate. 2,3,4,5-Tetrahydrodipicolinate + NADP+ + H2O <=> (2S,4S)-4-Hydroxy-2,3,4,5-tetrahydrodipicolinate + NADPH + H+ (R04199, EC 1.17.1.8). Catalysed by 4-hydroxy-tetrahydrodipicolinate reductase: dapB.
  Protoanemonin <=> cis-Acetylacrylate. Protoanemonin + H2O <=> cis-Acetylacrylate (R05510, EC 3.1.1.45). Catalysed by carboxymethylenebutenolidase: FGD68_09990.
  2,3,4,5-Tetrahydrodipicolinate <=> N-Succinyl-2-L-amino-6-oxoheptanedioate. Succinyl-CoA + 2,3,4,5-Tetrahydrodipicolinate + H2O <=> CoA + N-Succinyl-2-L-amino-6-oxoheptanedioate (R04365, EC 2.3.1.117). Catalysed by 2,3,4,5-tetrahydropyridine-2,6-dicarboxylate N-succinyltransferase: dapD (FGD68_07985).
  N-Succinyl-LL-2,6-diaminoheptanedioate <=> N-Succinyl-2-L-amino-6-oxoheptanedioate. N-Succinyl-LL-2,6-diaminoheptanedioate + 2-Oxoglutarate <=> N-Succinyl-2-L-amino-6-oxoheptanedioate + L-Glutamate (R04475, EC 2.6.1.17). Catalysed by acetylornithine/N-succinyldiaminopimelate aminotransferase: FGD68_12430; N-succinyldiaminopimelate aminotransferase: FGD68_08550.
  cis-4-Carboxymethylenebut-2-en-4-olide <=> 2-Maleylacetate. cis-4-Carboxymethylenebut-2-en-4-olide + H2O <=> 2-Maleylacetate (R03893, EC 3.1.1.45). Catalysed by carboxymethylenebutenolidase: FGD68_09990.
  3-Sulfocatechol <=> 2-Hydroxymuconate. 3-Sulfocatechol + Oxygen + H2O <=> 2-Hydroxymuconate + Sulfite (R07795, EC 1.13.11.2). Catalysed by catechol 2,3-dioxygenase: FGD68_10960.
  trans-3-Chloro-2-propene-1-ol <=> trans-3-Chloroallyl aldehyde. trans-3-Chloro-2-propene-1-ol + NAD+ <=> trans-3-Chloroallyl aldehyde + NADH + H+ (R05233, EC 1.1.1.1). Catalysed by alcohol dehydrogenase, propanol-preferring: FGD68_08455, FGD68_13105.
  cis-3-Chloro-2-propene-1-ol <=> cis-3-Chloroallyl aldehyde. cis-3-Chloro-2-propene-1-ol + NAD+ <=> cis-3-Chloroallyl aldehyde + NADH + H+ (R05234, EC 1.1.1.1). Catalysed by alcohol dehydrogenase, propanol-preferring: FGD68_08455, FGD68_13105.
  3-Vinylcatechol <=> 2-Hydroxy-6-oxoocta-2,4,7-trienoate. 3-Vinylcatechol + Oxygen <=> 2-Hydroxy-6-oxoocta-2,4,7-trienoate (R05404, EC 1.13.11.2). Catalysed by catechol 2,3-dioxygenase: FGD68_10960.
  Benzoylacetyl-CoA <=> Benzoyl-CoA. Benzoylacetyl-CoA + CoA <=> Benzoyl-CoA + Acetyl-CoA (R05506, EC 2.3.1.16). Catalysed by acetyl-CoA acyltransferase: FGD68_10740.
  Phenylpropanoate <=> cis-3-(Carboxy-ethyl)-3,5-cyclo-hexadiene-1,2-diol. Phenylpropanoate + Oxygen + NADH + H+ <=> cis-3-(Carboxy-ethyl)-3,5-cyclo-hexadiene-1,2-diol + NAD+ (R06782, EC 1.14.12.19). Catalysed by 3-phenylpropionate/trans-cinnamate dioxygenase ferredoxin component: FGD68_11075.
  4-Chlorocatechol <=> 5-Chloro-2-hydroxymuconic semialdehyde. 4-Chlorocatechol + Oxygen <=> 5-Chloro-2-hydroxymuconic semialdehyde (R05406, EC 1.13.11.2). Catalysed by catechol 2,3-dioxygenase: FGD68_10960.
  cis-2-Chloro-4-carboxymethylenebut-2-en-1,4-olide <=> 2-Chloromaleylacetate. cis-2-Chloro-4-carboxymethylenebut-2-en-1,4-olide + H2O <=> 2-Chloromaleylacetate (R05511, EC 3.1.1.45). Catalysed by carboxymethylenebutenolidase: FGD68_09990.
  trans-4-Carboxymethylenebut-2-en-4-olide <=> 2-Maleylacetate. trans-4-Carboxymethylenebut-2-en-4-olide + H2O <=> 2-Maleylacetate (R06838, EC 3.1.1.45). Catalysed by carboxymethylenebutenolidase: FGD68_09990.
  Urea-1-carboxylate <=> CO2. Urea-1-carboxylate + H2O <=> 2 CO2 + 2 Ammonia (R00005, EC 3.5.1.54). Catalysed by allophanate hydrolase: atzF (FGD68_01325).
  Biuret <=> Urea-1-carboxylate. Biuret + H2O <=> Urea-1-carboxylate + Ammonia (R05563, EC 3.5.1.84). Catalysed by biuret amidohydrolase: FGD68_01330.
  N-Cyclohexylformamide <=> Cyclohexyl isocyanide. N-Cyclohexylformamide <=> Cyclohexyl isocyanide + H2O (R05771, EC 4.2.1.103). Catalysed by cyclohexyl-isocyanide hydratase: FGD68_04360.
  2,5-Dichloro-carboxymethylenebut-2-en-4-olide <=> 2,5-Dichloro-4-oxohex-2-enedioate. 2,5-Dichloro-carboxymethylenebut-2-en-4-olide + H2O <=> 2,5-Dichloro-4-oxohex-2-enedioate (R06835, EC 3.1.1.45). Catalysed by carboxymethylenebutenolidase: FGD68_09990.
  1-Hydroxymethylnaphthalene <=> 1-Naphthaldehyde. 1-Hydroxymethylnaphthalene + NAD+ <=> 1-Naphthaldehyde + NADH + H+ (R06917, EC 1.1.1.1). Catalysed by alcohol dehydrogenase, propanol-preferring: FGD68_08455, FGD68_13105.
  (2-Naphthyl)methanol <=> 2-Naphthaldehyde. (2-Naphthyl)methanol + NAD+ <=> 2-Naphthaldehyde + NADH + H+ (R06927, EC 1.1.1.1). Catalysed by alcohol dehydrogenase, propanol-preferring: FGD68_08455, FGD68_13105.
  2-Phenylacetamide <=> Phenylacetic acid. 2-Phenylacetamide + H2O <=> Phenylacetic acid + Ammonia (R02540, EC 3.5.1.4). Catalysed by amidase: FGD68_00510, FGD68_03430, FGD68_07745.
  Benzamide <=> Benzoate. Benzamide + H2O <=> Benzoate + Ammonia (R05590, EC 3.5.1.4). Catalysed by amidase: FGD68_00510, FGD68_03430, FGD68_07745.
  5-Fluoromuconolactone <=> 2-Maleylacetate. 5-Fluoromuconolactone + H2O <=> 2-Maleylacetate + Hydrofluoric acid (R08120, EC 3.1.1.45). Catalysed by carboxymethylenebutenolidase: FGD68_09990.
  4-Fluoromuconolactone <=> 2-Maleylacetate. 4-Fluoromuconolactone + H2O <=> 2-Maleylacetate + Hydrofluoric acid (R08121, EC 3.1.1.45). Catalysed by carboxymethylenebutenolidase: FGD68_09990.
  2,3,5-Trichlorodienelactone <=> 2,3,5-Trichloromaleylacetate. 2,3,5-Trichlorodienelactone + H2O <=> 2,3,5-Trichloromaleylacetate (R09136, EC 3.1.1.45). Catalysed by carboxymethylenebutenolidase: FGD68_09990.
  3-Chloro-2-methyldienelactone <=> 3-Chloro-2-methylmaleylacetate. 3-Chloro-2-methyldienelactone + H2O <=> 3-Chloro-2-methylmaleylacetate (R09220, EC 3.1.1.45). Catalysed by carboxymethylenebutenolidase: FGD68_09990.
  2-Chloro-5-methyl-cis-dienelactone <=> 2-Chloro-5-methylmaleylacetate. 2-Chloro-5-methyl-cis-dienelactone + H2O <=> 2-Chloro-5-methylmaleylacetate (R09222, EC 3.1.1.45). Catalysed by carboxymethylenebutenolidase: FGD68_09990.
  1D-chiro-Inositol <=> 1-Keto-D-chiro-inositol. 1D-chiro-Inositol + NAD+ <=> 1-Keto-D-chiro-inositol + NADH + H+ (R09951, EC 1.1.1.369). Catalysed by myo-inositol 2-dehydrogenase / D-chiro-inositol 1-dehydrogenase: iolG.
  3,24-Dioxocholest-4-en-26-oyl-CoA <=> 3-Oxochol-4-en-24-oyl-CoA. 3,24-Dioxocholest-4-en-26-oyl-CoA + CoA <=> 3-Oxochol-4-en-24-oyl-CoA + Propanoyl-CoA (R13467, EC 2.3.1.16). Catalysed by acetyl-CoA acyltransferase: FGD68_10740.
  3,22-Dioxochol-4-en-24-oyl-CoA <=> 3-Oxopregnene-20-carboxyl-CoA. 3,22-Dioxochol-4-en-24-oyl-CoA + CoA <=> 3-Oxopregnene-20-carboxyl-CoA + Acetyl-CoA (R13471, EC 2.3.1.16). Catalysed by acetyl-CoA acyltransferase: FGD68_10740.
  3-[(3aS,4S,5R,7aS)-5-Hydroxy-7a-methyl-1-oxooctahydro-1H-inden-4-yl]-3-oxopropanoyl-CoA <=> (3aS,4S,5R,7aS)-5-Hydroxy-7a-methyl-1-oxooctahydro-1H-indene-4-carboxyl-CoA + Acetyl-CoA. 3-[(3aS,4S,5R,7aS)-5-Hydroxy-7a-methyl-1-oxooctahydro-1H-inden-4-yl]-3-oxopropanoyl-CoA + CoA <=> (3aS,4S,5R,7aS)-5-Hydroxy-7a-methyl-1-oxooctahydro-1H-indene-4-carboxyl-CoA + Acetyl-CoA (R13479, EC 2.3.1.16). Catalysed by acetyl-CoA acyltransferase: FGD68_10740.
  9-Carboxy-6-methyl-3,7-dioxononanoyl-CoA <=> 7-Carboxy-4-methyl-5-oxoheptanoyl-CoA. 9-Carboxy-6-methyl-3,7-dioxononanoyl-CoA + CoA <=> 7-Carboxy-4-methyl-5-oxoheptanoyl-CoA + Acetyl-CoA (R13483, EC 2.3.1.16). Catalysed by acetyl-CoA acyltransferase: FGD68_10740.
  Guanidine <=> Carboxyguanidine. ATP + Guanidine + HCO3- <=> ADP + Orthophosphate + Carboxyguanidine (R13626, EC 6.3.4.26). Catalysed by urea/guanidine carboxylase: uca (FGD68_02445).
  Carboxyguanidine <=> Urea-1-carboxylate. Carboxyguanidine + H2O <=> Urea-1-carboxylate + Ammonia (R13628, EC 3.5.1.140). Catalysed by carboxyguanidine deiminase: FGD68_02455; carboxyguanidine deiminase: FGD68_02450.

[Other genes on the map]
  sfnG (FGD68_09725): dimethyl sulfone monooxygenase SfnG [K17228; EC 1.14.14.35]

[Modules complete in this genome]
  Formaldehyde assimilation, ribulose monophosphate pathway (M00345)
  Pentose phosphate pathway (Pentose phosphate cycle) (M00004)
  Pentose phosphate pathway, oxidative phase, glucose-6P => ribulose-5P (M00006)
  Pentose phosphate pathway, non-oxidative phase, fructose-6P => ribose-5P (M00007)
  Phosphate acetyltransferase-acetate kinase pathway, acetyl-CoA => acetate (M00579)
  Methylcitrate cycle (M00982)
